Brevundimonas-naejangsanensis (paromita98/RECONSTRUCTION-OF-GENOME-SCALE-METABOLIC-MODEL): L-leucine biosynthesis
Organism: Brevundimonas naejangsanensis
10 reactions and 6 genes.

- NAD + D-erythro-3-Methylmalate → CO2 + NADH + 2-Oxobutyrate in the cytosol. (2R,3S)-3-methylmalate:NAD+ oxidoreductase (EC 1.1.1.85), encoded by NZ_CP032707_1_1278377_1277340 or NZ_CP032707_1_2025065_2023989. KEGG R00994; MetaNetX MNXR106779.
- 2-Oxoglutarate + L-Leucine ⇌ L-Glutamate + 4MOP in the cytosol. L-Leucine:2-oxoglutarate aminotransferase (EC 2.6.1.42), encoded by NZ_CP032707_1_335719_334853. KEGG R01090; MetaNetX MNXR96229.
- 2-Oxoglutarate + L-Valine ⇌ L-Glutamate + 3-Methyl-2-oxobutanoate in the cytosol. L-Valine:2-oxoglutarate aminotransferase (EC 2.6.1.42), encoded by NZ_CP032707_1_335719_334853. KEGG R01214; MetaNetX MNXR96230.
- 2-Oxoglutarate + L-Isoleucine ⇌ L-Glutamate + 3MOP in the cytosol. L-Isoleucine:2-oxoglutarate aminotransferase (EC 2.6.1.42), encoded by NZ_CP032707_1_335719_334853. KEGG R02199; MetaNetX MNXR96228.
- H2O + Acetyl-CoA + 3-Methyl-2-oxobutanoate → H+ + CoA + 2-Isopropylmalate in the cytosol. acetyl-CoA:3-methyl-2-oxobutanoate C-acetyltransferase (thioester-hydrolysing, carboxymethyl-forming) (EC 2.3.3.13, 4.1.3.12), encoded by NZ_CP032707_1_1282549_1281398. KEGG R01213; MetaNetX MNXR100879.
- 2-Isopropylmalate ⇌ H2O + 2-Isopropylmaleate in the cytosol. 2-Isopropylmalate hydro-lyase (EC 4.2.1.33), encoded by NZ_CP032707_1_1280411_1279104 or NZ_CP032707_1_186969_185578. KEGG R03968; MetaNetX MNXR100826.
- 3-Isopropylmalate ⇌ H2O + 2-Isopropylmaleate in the cytosol. 3-Isopropylmalate hydro-lyase (EC 4.2.1.33), encoded by NZ_CP032707_1_1280411_1279104 or NZ_CP032707_1_186969_185578. KEGG R04001; MetaNetX MNXR100827.
- 2-Isopropylmalate ⇌ 3-Isopropylmalate in the cytosol. 3-isopropylmalate dehydratase (EC 4.2.1.33), encoded by NZ_CP032707_1_1280411_1279104 or NZ_CP032707_1_186969_185578. KEGG R10170; MetaNetX MNXR113536.
- NAD + 3-Isopropylmalate ⇌ H+ + NADH + 2-isopropyl-3-oxosuccinate in the cytosol. 3-Isopropylmalate:NAD+ oxidoreductase (EC 1.1.1.85), encoded by NZ_CP032707_1_1278377_1277340 or NZ_CP032707_1_2025065_2023989. KEGG R04426; MetaNetX MNXR100878.
- NAD + 3-Isopropylmalate → CO2 + NADH + 4MOP in the cytosol. 3-isopropylmalate dehydrogenase (EC 1.1.1.85), encoded by NZ_CP032707_1_1278377_1277340 or NZ_CP032707_1_2025065_2023989. KEGG R10052; MetaNetX MNXR113436.

Genes: NZ_CP032707_1_1278377_1277340, NZ_CP032707_1_2025065_2023989, NZ_CP032707_1_335719_334853, NZ_CP032707_1_1282549_1281398, NZ_CP032707_1_1280411_1279104, NZ_CP032707_1_186969_185578